One subsystem of Lactobacillus kitasatonis DSM 16761 = JCM 1039 (Tjmoutinho/Lactobacillus), a genome-scale metabolic model of Lactobacillus kitasatonis DSM 16761 = JCM 1039: 9 reactions and 9 genes.
The model file names no subsystems; reactions are grouped by the subsystem or pathway that their identifiers have in BiGG, VMH, KEGG or MetaCyc, so a group may be only a fragment of its pathway.

- ATP + Mevalonic acid <=> ADP + H+ + 5-phosphomevalonate in the cytosol. ATP:(R)-mevalonate 5-phosphotransferase (EC 2.7.1.36), encoded by 1423767_._3_._peg_._1484 or 1423767_._3_._peg_._624.
- ATP + H+ + 5-phosphomevalonate <=> ADP + 5-diphosphomevalonate in the cytosol. ATP:(R)-5-phosphomevalonate phosphotransferase (EC 2.7.4.2), encoded by 1423767_._3_._peg_._1486.
- ATP + 5-diphosphomevalonate => ADP + Phosphate + CO2 + Isopentenyldiphosphate in the cytosol. ATP:(R)-5-diphosphomevalonate carboxy-lyase (adding ATP; isopentenyl-diphosphate-forming) (EC 4.1.1.33), encoded by 1423767_._3_._peg_._1485.
- Isopentenyldiphosphate + Farnesyldiphosphate => PPi + H+ + Geranylgeranyl diphosphate in the cytosol. trans,trans-Farnesyl-diphosphate:isopentenyl-diphosphate farnesyltranstransferase (EC 2.5.1.29), encoded by 1423767_._3_._peg_._153.
- Isopentenyldiphosphate <=> DMAPP in the cytosol. Isopentenyl-diphosphate delta3-delta2-isomerase (EC 5.3.3.2), encoded by 1423767_._3_._peg_._1487.
- Isopentenyldiphosphate + DMAPP => PPi + H+ + Geranyldiphosphate in the cytosol. Dimethylallyl-diphosphate:isopentenyl-diphosphate (EC 2.5.1.1), encoded by 1423767_._3_._peg_._1251.
- Isopentenyldiphosphate + Geranyldiphosphate => PPi + H+ + Farnesyldiphosphate in the cytosol. Geranyl-diphosphate:isopentenyl-diphosphate geranyltrans-transferase (EC 2.5.1.10), encoded by 1423767_._3_._peg_._1251 or 1423767_._3_._peg_._1251.
- 8 Isopentenyldiphosphate + Farnesyldiphosphate <=> 8 PPi + 8 H+ + Bactoprenyl diphosphate in the cytosol. Undecaprenyl diphosphate synthase (EC 2.5.1.31), encoded by 1423767_._3_._peg_._1745.
- 2 NAD + CoA + Mevalonic acid <=> 2 NADH + 2 H+ + HMG-CoA in the cytosol. (R)-Mevalonate:NAD+ oxidoreductase (CoA-acetylating) (EC 1.1.1.88), encoded by 1423767_._3_._peg_._400.

Genes: 1423767_._3_._peg_._153, 1423767_._3_._peg_._1487, 1423767_._3_._peg_._1485, 1423767_._3_._peg_._1484, 1423767_._3_._peg_._624, 1423767_._3_._peg_._400, 1423767_._3_._peg_._1251, 1423767_._3_._peg_._1486, 1423767_._3_._peg_._1745

Subsystem: Terpenoid backbone biosynthesis